MEintmetabat2538Balanced (celawson87/reverseEcology): Fatty Acid Biosynthesis FASII
Organism: an organism or community that the file does not name
27 reactions and 1 gene.

1. 3-Oxooctodecanoyl-ACP:malonyl-[acyl-carrier-protein] C-acyltransferase (decarboxylating), EC 2.3.1.0
   H+ + hexadecanoyl-acp + Malonyl-acyl-carrierprotein- -> CO2 + ACP + 3-Oxooctodecanoyl-ACP  (cytoplasm)
   Genes: unknown gene and kb|g.236108.CDS.956

2. acetyl-CoA:[acyl-carrier-protein] S-acetyltransferase, EC 2.3.1.179, 2.3.1.180, 2.3.1.38, 2.3.1.41, 2.3.1.85, 2.3.1.86
   Acetyl-CoA + ACP <-> CoA + Acetyl-ACP  (cytoplasm)
   Genes: unknown gene and kb|g.236108.CDS.956

3. Acyl-[acyl-carrier-protein]:malonyl-[acyl-carrier-protein], EC 2.3.1.41, 2.3.1.85, 2.3.1.86, 2.3.1.179, 2.3.1.180
   H+ + Malonyl-acyl-carrierprotein- + Acetyl-ACP -> CO2 + ACP + Acetoacetyl-ACP  (cytoplasm)
   Genes: unknown gene and kb|g.236108.CDS.956

4. butyryl-[acyl-carrier protein]:malonyl-[acyl-carrier-protein], EC 2.3.1.41, 2.3.1.85, 2.3.1.86, 2.3.1.179, 2.3.1.180
   H+ + Malonyl-acyl-carrierprotein- + Butyryl-ACP -> CO2 + ACP + 3-Oxohexanoyl-[acp]  (cytoplasm)
   Genes: unknown gene and kb|g.236108.CDS.956

5. hexanoyl-[acyl-carrier protein]:malonyl-[acyl-carrier-protein], EC 2.3.1.41, 2.3.1.85, 2.3.1.86, 2.3.1.179, 2.3.1.180
   H+ + Malonyl-acyl-carrierprotein- + Hexanoyl-ACP -> CO2 + 3-oxooctanoyl-acp + ACP  (cytoplasm)
   Genes: unknown gene and kb|g.236108.CDS.956

6. 9-methyl-decanoyl-ACP:malonyl-[acyl-carrier-protein] C-acyltransferase (decarboxylating), EC 2.3.1.0
   H+ + Malonyl-acyl-carrierprotein- + 9-methyl-decanoyl-ACP -> CO2 + ACP + 11-methyl-3-oxo-dodecanoyl-ACP  (cytoplasm)
   Genes: unknown gene and kb|g.236108.CDS.956

7. 4-methyl-hexanoyl-ACP:malonyl-[acyl-carrier-protein] C-acyltransferase (decarboxylating), EC 2.3.1.0
   H+ + Malonyl-acyl-carrierprotein- + 4-methyl-hexanoyl-ACP -> CO2 + ACP + 6-methyl-3-oxo-octanoyl-ACP  (cytoplasm)
   Genes: unknown gene and kb|g.236108.CDS.956

8. 4-methyl-3-oxo-hexanoyl-ACP:malonyl-[acyl-carrier-protein] C-acyltransferase (decarboxylating), EC 2.3.1.0
   H+ + Malonyl-acyl-carrierprotein- + 2-methylbutyryl-ACP -> CO2 + ACP + 4-methyl-3-oxo-hexanoyl-ACP  (cytoplasm)
   Genes: unknown gene and kb|g.236108.CDS.956

9. 6-methyl-octanoyl-ACP:malonyl-[acyl-carrier-protein] C-acyltransferase (decarboxylating), EC 2.3.1.0
   H+ + Malonyl-acyl-carrierprotein- + 6-methyl-octanoyl-ACP -> CO2 + ACP + 8-methyl-3-oxo-decanoyl-ACP  (cytoplasm)
   Genes: unknown gene and kb|g.236108.CDS.956

10. 6-methyl-heptanoyl-ACP:malonyl-[acyl-carrier-protein] C-acyltransferase (decarboxylating), EC 2.3.1.0
   H+ + Malonyl-acyl-carrierprotein- + 6-methyl-heptanoyl-ACP -> CO2 + ACP + 8-methyl-3-oxo-nonanoyl-ACP  (cytoplasm)
   Genes: unknown gene and kb|g.236108.CDS.956

11. 8-methyl-nonanoyl-ACP:malonyl-[acyl-carrier-protein] C-acyltransferase (decarboxylating), EC 2.3.1.0
   H+ + Malonyl-acyl-carrierprotein- + 8-methyl-nonanoyl-ACP -> CO2 + 10-methyl-3-oxo-undecanoyl-ACP + ACP  (cytoplasm)
   Genes: unknown gene and kb|g.236108.CDS.956

12. 7-methyl-octanoyl-ACP:malonyl-[acyl-carrier-protein] C-acyltransferase (decarboxylating), EC 2.3.1.0
   H+ + Malonyl-acyl-carrierprotein- + 7-methyl-octanoyl-ACP -> CO2 + ACP + 9-methyl-3-oxo-decanoyl-ACP  (cytoplasm)
   Genes: unknown gene and kb|g.236108.CDS.956

13. dodecanoyl-[acyl-carrier-protein]:malonyl-[acyl-carrier-protein], EC 2.3.1.41, 2.3.1.85, 2.3.1.86, 2.3.1.179, 2.3.1.180
   H+ + Malonyl-acyl-carrierprotein- + Dodecanoyl-ACP -> CO2 + ACP + 3-oxotetradecanoyl-acp  (cytoplasm)
   Genes: unknown gene and kb|g.236108.CDS.956

14. 4-methyl-pentanoyl-ACP:malonyl-[acyl-carrier-protein] C-acyltransferase (decarboxylating), EC 2.3.1.0
   H+ + Malonyl-acyl-carrierprotein- + 4-methyl-pentanoyl-ACP -> CO2 + ACP + 6-methyl-3-oxo-heptanoyl-ACP  (cytoplasm)
   Genes: unknown gene and kb|g.236108.CDS.956

15. Decanoyl-[acyl-carrier protein]:malonyl-[acyl-carrier-protein], EC 2.3.1.41, 2.3.1.85, 2.3.1.86, 2.3.1.179, 2.3.1.180
   H+ + Malonyl-acyl-carrierprotein- + Decanoyl-ACP -> CO2 + ACP + 3-oxododecanoyl-acp  (cytoplasm)
   Genes: unknown gene and kb|g.236108.CDS.956

16. Tetradecanoyl-[acyl-carrier protein]:malonyl-[acyl-carrier-protein], EC 2.3.1.41, 2.3.1.85, 2.3.1.86, 2.3.1.179, 2.3.1.180
   H+ + Malonyl-acyl-carrierprotein- + Myristoyl-ACP -> CO2 + ACP + 3-oxohexadecanoyl-acp  (cytoplasm)
   Genes: unknown gene and kb|g.236108.CDS.956

17. 5-methyl-hexanoyl-ACP:malonyl-[acyl-carrier-protein] C-acyltransferase (decarboxylating), EC 2.3.1.0
   H+ + Malonyl-acyl-carrierprotein- + 5-methyl-hexanoyl-ACP -> CO2 + ACP + 7-methyl-3-oxo-octanoyl-ACP  (cytoplasm)
   Genes: unknown gene and kb|g.236108.CDS.956

18. 12-methyl-tridecanoyl-ACP:malonyl-[acyl-carrier-protein] C-acyltransferase (decarboxylating), EC 2.3.1.0
   H+ + Malonyl-acyl-carrierprotein- + 12-methyl-tridecanoyl-ACP -> CO2 + ACP + 14-methyl-3-oxo-pentadecanoyl-ACP  (cytoplasm)
   Genes: unknown gene and kb|g.236108.CDS.956

19. 8-methyl-decanoyl-ACP:malonyl-[acyl-carrier-protein] C-acyltransferase (decarboxylating), EC 2.3.1.0
   H+ + Malonyl-acyl-carrierprotein- + 8-methyl-decanoyl-ACP -> CO2 + 10-methyl-3-oxo-dodecanoyl-ACP + ACP  (cytoplasm)
   Genes: unknown gene and kb|g.236108.CDS.956

20. 11-methyl-dodecanoyl-ACP:malonyl-[acyl-carrier-protein] C-acyltransferase (decarboxylating), EC 2.3.1.0
   H+ + Malonyl-acyl-carrierprotein- + 11-methyl-dodecanoyl-ACP -> CO2 + ACP + 13-methyl-3-oxo-tetra-decanoyl-ACP  (cytoplasm)
   Genes: unknown gene and kb|g.236108.CDS.956

21. 10-methyl-undecanoyl-ACP:malonyl-[acyl-carrier-protein] C-acyltransferase (decarboxylating), EC 2.3.1.0
   H+ + 10-methyl-undecanoyl-ACP + Malonyl-acyl-carrierprotein- -> CO2 + ACP + 12-methyl-3-oxo-tridecanoyl-ACP  (cytoplasm)
   Genes: unknown gene and kb|g.236108.CDS.956

22. 2-methylpropionyl-ACP:malonyl-[acyl-carrier-protein] C-acyltransferase (decarboxylating), EC 2.3.1.0
   H+ + Malonyl-acyl-carrierprotein- + isobutyryl-ACP -> CO2 + ACP + 4-methyl-3-oxo-pentanoyl-ACP  (cytoplasm)
   Genes: unknown gene and kb|g.236108.CDS.956

23. 13-methyl-tetra-decanoyl-ACP:malonyl-[acyl-carrier-protein] C-acyltransferase (decarboxylating), EC 2.3.1.0
   H+ + Malonyl-acyl-carrierprotein- + 13-methyl-tetra-decanoyl-ACP -> CO2 + ACP + 15-methyl-3-oxo-hexa-decanoyl-ACP  (cytoplasm)
   Genes: unknown gene and kb|g.236108.CDS.956

24. 10-methyl-dodecanoyl-ACP:malonyl-[acyl-carrier-protein] C-acyltransferase (decarboxylating), EC 2.3.1.0
   H+ + Malonyl-acyl-carrierprotein- + 10-methyl-dodecanoyl-ACP -> CO2 + ACP + 12-methyl-3-oxo-tetra-decanoyl-ACP  (cytoplasm)
   Genes: unknown gene and kb|g.236108.CDS.956

25. 12-methyl-tetra-decanoyl-ACP:malonyl-[acyl-carrier-protein] C-acyltransferase (decarboxylating), EC 2.3.1.0
   H+ + Malonyl-acyl-carrierprotein- + 12-methyl-tetra-decanoyl-ACP -> CO2 + ACP + 14-methyl-3-oxo-hexa-decanoyl-ACP  (cytoplasm)
   Genes: unknown gene and kb|g.236108.CDS.956

26. 3-methylbutanoyl-ACP:malonyl-[acyl-carrier-protein] C-acyltransferase (decarboxylating), EC 2.3.1.0
   H+ + Malonyl-acyl-carrierprotein- + isovaleryl-ACP -> CO2 + ACP + 5-methyl-3-oxo-hexanoyl-ACP  (cytoplasm)
   Genes: unknown gene and kb|g.236108.CDS.956

27. Octanoyl-[acyl-carrier protein]:malonyl-[acyl-carrier-protein], EC 2.3.1.41, 2.3.1.85, 2.3.1.86, 2.3.1.179, 2.3.1.180
   H+ + Malonyl-acyl-carrierprotein- + Octanoyl-ACP -> CO2 + ACP + 3-oxodecanoyl-acp  (cytoplasm)
   Genes: unknown gene and kb|g.236108.CDS.956